N-glycan biosynthesis in Saccharomyces cerevisiae S288C
Subsystem of The Consensus Genome-Scale Metabolic Model of Yeast (hongzhonglu/digital_cell_course), a genome-scale metabolic model of Saccharomyces cerevisiae S288C. It holds 8 reactions and 18 genes.

- beta-D-mannosyldiacetylchitobiosyldiphosphodolichol + GDP-alpha-D-mannose + H+ -> alpha-D-mannosyl-beta-D-mannosyldiacetylchitobiosyldiphosphodolichol + GDP in the Golgi. alpha 1,2-mannosyltransferase (EC 2.4.1.-), encoded by KTR4 [YBR199W] or KTR3 [YBR205W] or KRE2 [YDR483W] or YUR1 [YJL139C] or KTR2 [YKR061W] or KTR5 [YNL029C] or KTR1 [YOR099W] or KTR6 [YPL053C]. PMID 14752117, 21623372, 8631921, 9020857. model.S(604,171) curated (PR #222)
- CTP + dolichol + H+ -> CDP + dolichyl phosphate in the cytoplasm. dolichol kinase (EC 2.7.1.108), encoded by SEC59 [YMR013C]. model.S(601,317) curated (PR #222)
- dolichyl phosphate [cytoplasm] + GDP-alpha-D-mannose [cytoplasm] -> dolichyl D-mannosyl phosphate [endoplasmic reticulum] + GDP [cytoplasm] + H+ [cytoplasm]. dolichyl-phosphate D-mannosyltransferase (EC 2.4.1.83), encoded by DPM1 [YPR183W]. model.S(601,318) curated (PR #222)
- dolichyl D-mannosyl phosphate -> dolichyl phosphate + mannan in the endoplasmic reticulum. dolichyl-phosphate-mannose--protein mannosyltransferase (EC 2.4.1.109), encoded by (PMT2 [YAL023C] and PMT1 [YDL095W]) or PMT5 [YDL093W] or PMT4 [YJR143C] or PMT3 [YOR321W]. model.S(602,319) curated (PR #222)
- H+ + Dolichyl beta-D-glucosyl phosphate + G00007 <-> dolichyl phosphate + G10598 in the endoplasmic reticulum. dolichyl beta-D-glucosyl phosphate:D-Man-alpha-(1->2)-D-Man-alpha-(1->2)-D-Man-alpha-(1->3)-[D-Man-alpha-(1->2)-D-Man-alpha-(1->3)-[D-Man-alpha-(1->2)-D-Man-alpha-(1->6)]-D-Man-alpha-(1->6)]-D-Man-beta-(1->4)-D-GlcNAc-beta-(1->4)-D-GlcNAc-diphosphodolichol alpha-1,3-glucosyltransferase (EC 2.4.1.267), encoded by ALG6 [YOR002W]. added after new annotation (PR #142) | model.S(602,3681) curated (PR #222)
- H2O + G00009 <-> G00171 + D-glucose in the endoplasmic reticulum. Mannosyl-oligosaccharide glucosidase (EC 3.2.1.106) (Processing A-glucosidase I) (Glucosidase I), encoded by CWH41 [YGL027C]. added after new annotation (PR #142)
- H2O + G00171 <-> D-glucose + G00010 in the endoplasmic reticulum. Glucosidase 2 subunit alpha (EC 3.2.1.84) (Alpha-glucosidase II subunit alpha) (Glucosidase II subunit alpha) (Reversal of TOR2 lethality protein 2), encoded by ROT2 [YBR229C]. added after new annotation (PR #142)
- H2O + G00010 <-> D-glucose + G00011 in the endoplasmic reticulum. Glucosidase 2 subunit alpha (EC 3.2.1.84) (Alpha-glucosidase II subunit alpha) (Glucosidase II subunit alpha) (Reversal of TOR2 lethality protein 2), encoded by ROT2 [YBR229C]. added after new annotation (PR #142)